A KEGG organism pathway
Organism: Chryseobacterium daecheongense (Prokaryotes > Bacteria > Bacteroidota > Chryseobacterium) (part 1 of 2)
Genes are placed on KEGG's reference pathway by orthology. The organism may not use every step.

Reaction sequence 1
Step 1: Pyruvate <=> (S)-2-Acetolactate. (S)-2-Acetolactate + CO2 <=> 2 Pyruvate (R00226, EC 2.2.1.6). Catalysed by acetolactate synthase I/II/III large subunit: ilvB (MUU74_16790); acetolactate synthase I/III small subunit: MUU74_16785.
Step 2: (S)-2-Acetolactate <=> 3-Hydroxy-3-methyl-2-oxobutanoic acid (R05071, EC 1.1.1.86). Catalysed by ketol-acid reductoisomerase: ilvC (MUU74_16780).
Step 3: 3-Hydroxy-3-methyl-2-oxobutanoic acid <=> (R)-2,3-Dihydroxy-3-methylbutanoate. (R)-2,3-Dihydroxy-3-methylbutanoate + NADP+ <=> 3-Hydroxy-3-methyl-2-oxobutanoic acid + NADPH + H+ (R04440, EC 1.1.1.86). Catalysed by ketol-acid reductoisomerase: ilvC.
  Alternative to steps 2-3: (S)-2-Acetolactate => (R)-2,3-Dihydroxy-3-methylbutanoate. (R)-2,3-Dihydroxy-3-methylbutanoate + NADP+ <=> (S)-2-Acetolactate + NADPH + H+ (R04439, EC 1.1.1.86). Catalysed by ketol-acid reductoisomerase: ilvC.
Step 4: (R)-2,3-Dihydroxy-3-methylbutanoate <=> 3-Methyl-2-oxobutanoic acid. (R)-2,3-Dihydroxy-3-methylbutanoate <=> 3-Methyl-2-oxobutanoic acid + H2O (R04441, EC 4.2.1.9). Catalysed by dihydroxy-acid dehydratase: ilvD (MUU74_16795).
Step 5: 3-Methyl-2-oxobutanoic acid <=> L-Valine. L-Valine + 2-Oxoglutarate <=> 3-Methyl-2-oxobutanoic acid + L-Glutamate (R01214, EC 2.6.1.42). Catalysed by branched-chain amino acid aminotransferase: MUU74_14750, ilvE (MUU74_16800).
Step 6: New starting compound: 2-Oxobutanoate <=> (S)-2-Aceto-2-hydroxybutanoate. Pyruvate + 2-Oxobutanoate <=> (S)-2-Aceto-2-hydroxybutanoate + CO2 (R08648, EC 2.2.1.6). Catalysed by acetolactate synthase I/II/III large subunit: ilvB; acetolactate synthase I/III small subunit: MUU74_16785.
Step 7: (S)-2-Aceto-2-hydroxybutanoate <=> (R)-3-Hydroxy-3-methyl-2-oxopentanoate (R05069, EC 1.1.1.86). Catalysed by ketol-acid reductoisomerase: ilvC.
Step 8: (R)-3-Hydroxy-3-methyl-2-oxopentanoate <=> (R)-2,3-Dihydroxy-3-methylpentanoate. (R)-2,3-Dihydroxy-3-methylpentanoate + NADP+ <=> (R)-3-Hydroxy-3-methyl-2-oxopentanoate + NADPH + H+ (R05068, EC 1.1.1.86). Catalysed by ketol-acid reductoisomerase: ilvC.
Step 9: (R)-2,3-Dihydroxy-3-methylpentanoate <=> (S)-3-Methyl-2-oxopentanoic acid. (R)-2,3-Dihydroxy-3-methylpentanoate <=> (S)-3-Methyl-2-oxopentanoic acid + H2O (R05070, EC 4.2.1.9). Catalysed by dihydroxy-acid dehydratase: ilvD.
Step 10: (S)-3-Methyl-2-oxopentanoic acid <=> L-Isoleucine. L-Isoleucine + 2-Oxoglutarate <=> (S)-3-Methyl-2-oxopentanoic acid + L-Glutamate (R02199, EC 2.6.1.42). Catalysed by branched-chain amino acid aminotransferase: MUU74_14750, ilvE.

Reaction sequence 2
Step 1: 5-Phospho-alpha-D-ribose 1-diphosphate <=> 1-(5-Phospho-D-ribosyl)-ATP. 1-(5-Phospho-D-ribosyl)-ATP + Diphosphate <=> ATP + 5-Phospho-alpha-D-ribose 1-diphosphate (R01071, EC 2.4.2.17). Catalysed by ATP phosphoribosyltransferase: hisG (MUU74_13975).
Step 2: 1-(5-Phospho-D-ribosyl)-ATP <=> Phosphoribosyl-AMP. 1-(5-Phospho-D-ribosyl)-ATP + H2O <=> Phosphoribosyl-AMP + Diphosphate (R04035, EC 3.6.1.31). Catalysed by phosphoribosyl-AMP cyclohydrolase / phosphoribosyl-ATP pyrophosphohydrolase: hisIE (MUU74_13935).
Step 3: Phosphoribosyl-AMP <=> 5-(5-Phospho-D-ribosylaminoformimino)-1-(5-phosphoribosyl)-imidazole-4-carboxamide. Phosphoribosyl-AMP + H2O <=> 5-(5-Phospho-D-ribosylaminoformimino)-1-(5-phosphoribosyl)-imidazole-4-carboxamide (R04037, EC 3.5.4.19). Catalysed by phosphoribosyl-AMP cyclohydrolase / phosphoribosyl-ATP pyrophosphohydrolase: hisIE.
Step 4: 5-(5-Phospho-D-ribosylaminoformimino)-1-(5-phosphoribosyl)-imidazole-4-carboxamide <=> N-(5'-Phospho-D-1'-ribulosylformimino)-5-amino-1-(5''-phospho-D-ribosyl)-4-imidazolecarboxamide (R04640, EC 5.3.1.16). Catalysed by phosphoribosylformimino-5-aminoimidazole carboxamide ribotide isomerase: hisA (MUU74_13945).
Step 5: N-(5'-Phospho-D-1'-ribulosylformimino)-5-amino-1-(5''-phospho-D-ribosyl)-4-imidazolecarboxamide <=> D-erythro-1-(Imidazol-4-yl)glycerol 3-phosphate. N-(5'-Phospho-D-1'-ribulosylformimino)-5-amino-1-(5''-phospho-D-ribosyl)-4-imidazolecarboxamide + L-Glutamine <=> D-erythro-1-(Imidazol-4-yl)glycerol 3-phosphate + 1-(5'-Phosphoribosyl)-5-amino-4-imidazolecarboxamide + L-Glutamate (R04558, EC 4.3.2.10). Catalysed by imidazole glycerol-phosphate synthase subunit HisF: hisF (MUU74_13940); imidazole glycerol-phosphate synthase subunit HisH: hisH (MUU74_13950).
Step 6: D-erythro-1-(Imidazol-4-yl)glycerol 3-phosphate <=> 3-(Imidazol-4-yl)-2-oxopropyl phosphate. D-erythro-1-(Imidazol-4-yl)glycerol 3-phosphate <=> 3-(Imidazol-4-yl)-2-oxopropyl phosphate + H2O (R03457, EC 4.2.1.19). Catalysed by imidazoleglycerol-phosphate dehydratase / histidinol-phosphatase: hisB (MUU74_13960).
Step 7: 3-(Imidazol-4-yl)-2-oxopropyl phosphate <=> L-Histidinol phosphate. L-Histidinol phosphate + 2-Oxoglutarate <=> 3-(Imidazol-4-yl)-2-oxopropyl phosphate + L-Glutamate (R03243, EC 2.6.1.9). Catalysed by histidinol-phosphate aminotransferase: hisC (MUU74_13965).
Step 8: L-Histidinol phosphate <=> L-Histidinol. L-Histidinol phosphate + H2O <=> L-Histidinol + Orthophosphate (R03013, EC 3.1.3.15). Catalysed by imidazoleglycerol-phosphate dehydratase / histidinol-phosphatase: hisB.
Step 9: L-Histidinol <=> L-Histidinal. L-Histidinol + NAD+ <=> L-Histidinal + NADH + H+ (R03012, EC 1.1.1.23). Catalysed by histidinol dehydrogenase: hisD (MUU74_13970).
Step 10: L-Histidinal <=> L-Histidine. L-Histidinal + H2O + NAD+ <=> L-Histidine + NADH + H+ (R01163, EC 1.1.1.23). Catalysed by histidinol dehydrogenase: hisD.

Reaction sequence 3
Step 1: L-Glutamyl-tRNA(Glu) <=> (S)-4-Amino-5-oxopentanoate. L-Glutamyl-tRNA(Glu) + NADPH + H+ <=> (S)-4-Amino-5-oxopentanoate + tRNA(Glu) + NADP+ (R04109, EC 1.2.1.70). Catalysed by glutamyl-tRNA reductase: hemA (MUU74_04275).
Step 2: (S)-4-Amino-5-oxopentanoate <=> 5-Aminolevulinate. 5-Aminolevulinate <=> (S)-4-Amino-5-oxopentanoate (R02272, EC 5.4.3.8). Catalysed by glutamate-1-semialdehyde 2,1-aminomutase: hemL (MUU74_10015).
Step 3: 5-Aminolevulinate <=> Porphobilinogen. 2 5-Aminolevulinate <=> Porphobilinogen + 2 H2O (R00036, EC 4.2.1.24). Catalysed by porphobilinogen synthase: hemB (MUU74_09585).
Step 4: Porphobilinogen <=> Hydroxymethylbilane. 4 Porphobilinogen + H2O <=> Hydroxymethylbilane + 4 Ammonia (R00084, EC 2.5.1.61). Catalysed by hydroxymethylbilane synthase: hemC (MUU74_04285).
Step 5: Hydroxymethylbilane <=> Uroporphyrinogen III. Hydroxymethylbilane <=> Uroporphyrinogen III + H2O (R03165, EC 4.2.1.75). Catalysed by uroporphyrinogen-III synthase: MUU74_03960.
Step 6: Uroporphyrinogen III <=> Precorrin 2. 2 S-Adenosyl-L-methionine + Uroporphyrinogen III <=> 2 S-Adenosyl-L-homocysteine + Precorrin 2 (R03194, EC 2.1.1.107). Catalysed by uroporphyrin-III C-methyltransferase / precorrin-2 dehydrogenase / sirohydrochlorin ferrochelatase: cobA (MUU74_13485).
Step 7: Precorrin 2 <=> Sirohydrochlorin. Precorrin 2 + NAD+ <=> Sirohydrochlorin + NADH + H+ (R03947, EC 1.3.1.76). Catalysed by uroporphyrin-III C-methyltransferase / precorrin-2 dehydrogenase / sirohydrochlorin ferrochelatase: cobA.
Step 8: Sirohydrochlorin <=> Siroheme. Siroheme + 2 H+ <=> Fe2+ + Sirohydrochlorin (R02864, EC 4.99.1.4). Catalysed by uroporphyrin-III C-methyltransferase / precorrin-2 dehydrogenase / sirohydrochlorin ferrochelatase: cobA.

Reaction sequence 4
Step 1: Chorismate <=> Anthranilate. Chorismate + Ammonia <=> Anthranilate + Pyruvate + H2O (R00985, EC 4.1.3.27). Catalysed by anthranilate synthase component I: MUU74_16080; anthranilate synthase component II: MUU74_16085. Alternatively: Chorismate + L-Glutamine <=> Anthranilate + Pyruvate + L-Glutamate (R00986, EC 4.1.3.27). Catalysed by anthranilate synthase component I: MUU74_16080; anthranilate synthase component II: MUU74_16085.
Step 2: Anthranilate <=> N-(5-Phospho-D-ribosyl)anthranilate. N-(5-Phospho-D-ribosyl)anthranilate + Diphosphate <=> Anthranilate + 5-Phospho-alpha-D-ribose 1-diphosphate (R01073, EC 2.4.2.18). Catalysed by anthranilate phosphoribosyltransferase: trpD (MUU74_16090).
Step 3: N-(5-Phospho-D-ribosyl)anthranilate <=> 1-(2-Carboxyphenylamino)-1-deoxy-D-ribulose 5-phosphate (R03509, EC 5.3.1.24). Catalysed by phosphoribosylanthranilate isomerase: MUU74_16105.
Step 4: 1-(2-Carboxyphenylamino)-1-deoxy-D-ribulose 5-phosphate <=> Indoleglycerol phosphate. 1-(2-Carboxyphenylamino)-1-deoxy-D-ribulose 5-phosphate <=> Indoleglycerol phosphate + CO2 + H2O (R03508, EC 4.1.1.48). Catalysed by indole-3-glycerol phosphate synthase: trpC (MUU74_16100).
Step 5: Indoleglycerol phosphate <=> L-Tryptophan. L-Serine + Indoleglycerol phosphate <=> L-Tryptophan + D-Glyceraldehyde 3-phosphate + H2O (R02722, EC 4.2.1.20). Catalysed by tryptophan synthase alpha chain: trpA (MUU74_16115); tryptophan synthase beta chain: trpB (MUU74_16110).

Reaction sequence 5
Step 1: Acetyl-CoA + Oxaloacetate <=> Citrate. Citrate + CoA <=> Acetyl-CoA + H2O + Oxaloacetate (R00351, EC 2.3.3.1). Catalysed by citrate synthase: MUU74_02955.
Step 2: Citrate <=> cis-Aconitate. Citrate <=> cis-Aconitate + H2O (R01325, EC 4.2.1.3). Catalysed by aconitate hydratase 2 / 2-methylisocitrate dehydratase: MUU74_06320; aconitate hydratase A / 2-methylisocitrate dehydratase: MUU74_06315.
Step 3: cis-Aconitate <=> Isocitrate. Isocitrate <=> cis-Aconitate + H2O (R01900, EC 4.2.1.3). Catalysed by aconitate hydratase 2 / 2-methylisocitrate dehydratase: MUU74_06320; aconitate hydratase A / 2-methylisocitrate dehydratase: MUU74_06315.
Step 4: Isocitrate <=> Glyoxylate. Isocitrate <=> Succinate + Glyoxylate (R00479, EC 4.1.3.1). Catalysed by isocitrate/methylisocitrate lyase: aceA (MUU74_08815).
Step 5: Acetyl-CoA + Glyoxylate <=> (S)-Malate. (S)-Malate + CoA <=> Acetyl-CoA + H2O + Glyoxylate (R00472, EC 2.3.3.9). Catalysed by malate synthase: aceB (MUU74_08810).
Step 6: (S)-Malate <=> Oxaloacetate. (S)-Malate + NAD+ <=> Oxaloacetate + NADH + H+ (R00342, EC 1.1.1.37). Catalysed by malate dehydrogenase: MUU74_09830.

Reaction sequence 6
Step 1: 3-Methyl-2-oxobutanoic acid + Acetyl-CoA <=> alpha-Isopropylmalate. alpha-Isopropylmalate + CoA <=> Acetyl-CoA + 3-Methyl-2-oxobutanoic acid + H2O (R01213, EC 2.3.3.13). Catalysed by 2-isopropylmalate synthase: MUU74_13895.
Step 2: alpha-Isopropylmalate <=> (2R,3S)-3-Isopropylmalate. alpha-Isopropylmalate <=> 2-Isopropylmaleate + H2O (R03968, EC 4.2.1.33). Catalysed by 3-isopropylmalate/(R)-2-methylmalate dehydratase large subunit: leuC (MUU74_13890); 3-isopropylmalate/(R)-2-methylmalate dehydratase small subunit: leuD (MUU74_13885). Then: (2R,3S)-3-Isopropylmalate <=> 2-Isopropylmaleate + H2O (R04001, EC 4.2.1.33). Catalysed by 3-isopropylmalate/(R)-2-methylmalate dehydratase large subunit: leuC; 3-isopropylmalate/(R)-2-methylmalate dehydratase small subunit: leuD.
Step 3: (2R,3S)-3-Isopropylmalate => 4-Methyl-2-oxopentanoate. (2R,3S)-3-Isopropylmalate + NAD+ <=> (2S)-2-Isopropyl-3-oxosuccinate + NADH + H+ (R04426, EC 1.1.1.85). Catalysed by 3-isopropylmalate dehydrogenase: leuB (MUU74_13880). Then: 4-Methyl-2-oxopentanoate + CO2 <=> (2S)-2-Isopropyl-3-oxosuccinate (R01652). Non-enzymatic.

Reaction sequence 7
Step 1: D-Glucose 1-phosphate <=> dTDP-glucose. dTTP + D-Glucose 1-phosphate <=> Diphosphate + dTDP-glucose (R02328, EC 2.7.7.24). Catalysed by glucose-1-phosphate thymidylyltransferase: MUU74_02590, rfbA (MUU74_03540).
Step 2: dTDP-glucose <=> dTDP-4-oxo-6-deoxy-D-glucose. dTDP-glucose <=> dTDP-4-oxo-6-deoxy-D-glucose + H2O (R06513, EC 4.2.1.46). Catalysed by dTDP-glucose 4,6-dehydratase: rfbB (MUU74_03535).
Step 3: dTDP-4-oxo-6-deoxy-D-glucose <=> dTDP-4-dehydro-beta-L-rhamnose (R06514, EC 5.1.3.13). Catalysed by dTDP-4-dehydrorhamnose 3,5-epimerase: rfbC (MUU74_09490).
Step 4: dTDP-4-dehydro-beta-L-rhamnose <=> dTDP-L-rhamnose. dTDP-L-rhamnose + NADP+ <=> dTDP-4-dehydro-beta-L-rhamnose + NADPH + H+ (R02777, EC 1.1.1.133). Catalysed by dTDP-4-dehydrorhamnose reductase: rfbD (MUU74_06695).

Reaction sequence 8
Step 1: Dimethylallyl diphosphate + Isopentenyl diphosphate <=> Geranyl diphosphate. Dimethylallyl diphosphate + Isopentenyl diphosphate <=> Diphosphate + Geranyl diphosphate (R01658, EC 2.5.1.1). Catalysed by geranylgeranyl diphosphate synthase, type II: MUU74_00215.
Step 2: Geranyl diphosphate + Isopentenyl diphosphate <=> trans,trans-Farnesyl diphosphate. Geranyl diphosphate + Isopentenyl diphosphate <=> Diphosphate + trans,trans-Farnesyl diphosphate (R02003, EC 2.5.1.10). Catalysed by geranylgeranyl diphosphate synthase, type II: MUU74_00215.
Step 3: trans,trans-Farnesyl diphosphate + Isopentenyl diphosphate <=> Geranylgeranyl diphosphate. trans,trans-Farnesyl diphosphate + Isopentenyl diphosphate <=> Diphosphate + Geranylgeranyl diphosphate (R02061, EC 2.5.1.29). Catalysed by geranylgeranyl diphosphate synthase, type II: MUU74_00215.

Reaction sequence 9
Step 1: L-Serine <=> O-Acetyl-L-serine. L-Serine + Acetyl-CoA <=> O-Acetyl-L-serine + CoA (R00586, EC 2.3.1.30). Catalysed by serine O-acetyltransferase: MUU74_03655, MUU74_13495.
Step 2: O-Acetyl-L-serine + Hydrogen sulfide <=> L-Cysteine. O-Acetyl-L-serine + Hydrogen sulfide <=> L-Cysteine + Acetate (R00897, EC 2.5.1.47). Catalysed by cysteine synthase: cysK (MUU74_13490).

Reaction sequence 10 (genes listed for only part of it)
Step 1: GTP <=> 2,5-Diamino-6-(5-phospho-D-ribosylamino)pyrimidin-4(3H)-one. GTP + 4 H2O <=> Formate + 2,5-Diamino-6-(5-phospho-D-ribosylamino)pyrimidin-4(3H)-one + 2 Orthophosphate (R00425, EC 3.5.4.25). Catalysed by GTP cyclohydrolase II: ribA (MUU74_02620); 3,4-dihydroxy 2-butanone 4-phosphate synthase / GTP cyclohydrolase II: ribB (MUU74_08625).
Step 2: 2,5-Diamino-6-(5-phospho-D-ribosylamino)pyrimidin-4(3H)-one <=> 5-Amino-6-(5'-phosphoribosylamino)uracil. 2,5-Diamino-6-(5-phospho-D-ribosylamino)pyrimidin-4(3H)-one + H2O <=> 5-Amino-6-(5'-phosphoribosylamino)uracil + Ammonia (R03459, EC 3.5.4.26). Catalysed by diaminohydroxyphosphoribosylaminopyrimidine deaminase / 5-amino-6-(5-phosphoribosylamino)uracil reductase: ribD (MUU74_01675).
Step 3: 5-Amino-6-(5'-phosphoribosylamino)uracil <=> 5-Amino-6-(5'-phospho-D-ribitylamino)uracil. 5-Amino-6-(5'-phospho-D-ribitylamino)uracil + NADP+ <=> 5-Amino-6-(5'-phosphoribosylamino)uracil + NADPH + H+ (R03458, EC 1.1.1.193). Catalysed by diaminohydroxyphosphoribosylaminopyrimidine deaminase / 5-amino-6-(5-phosphoribosylamino)uracil reductase: ribD.
Step 4: 5-Amino-6-(5'-phospho-D-ribitylamino)uracil <=> 5-Amino-6-(1-D-ribitylamino)uracil. Reaction R07280. No gene is listed for this step.
Step 5: New starting compound: D-Ribulose 5-phosphate <=> L-3,4-Dihydroxybutan-2-one 4-phosphate. D-Ribulose 5-phosphate <=> L-3,4-Dihydroxybutan-2-one 4-phosphate + Formate (R07281, EC 4.1.99.12). Catalysed by 3,4-dihydroxy 2-butanone 4-phosphate synthase: ribB (MUU74_07805); 3,4-dihydroxy 2-butanone 4-phosphate synthase / GTP cyclohydrolase II: ribB.
Step 6: 5-Amino-6-(1-D-ribitylamino)uracil + L-3,4-Dihydroxybutan-2-one 4-phosphate <=> 6,7-Dimethyl-8-(D-ribityl)lumazine. 5-Amino-6-(1-D-ribitylamino)uracil + L-3,4-Dihydroxybutan-2-one 4-phosphate <=> 6,7-Dimethyl-8-(D-ribityl)lumazine + 2 H2O + Orthophosphate (R04457, EC 2.5.1.78). Catalysed by 6,7-dimethyl-8-ribityllumazine synthase: ribH (MUU74_04420).
Step 7: 6,7-Dimethyl-8-(D-ribityl)lumazine <=> Riboflavin. 2 6,7-Dimethyl-8-(D-ribityl)lumazine <=> Riboflavin + 5-Amino-6-(1-D-ribitylamino)uracil (R00066, EC 2.5.1.9). Catalysed by riboflavin synthase: MUU74_07100.
Step 8: Riboflavin <=> FMN. ATP + Riboflavin <=> ADP + FMN (R00549, EC 2.7.1.26). Catalysed by riboflavin kinase / FMN adenylyltransferase: MUU74_13155.
Step 9: FMN <=> FAD. ATP + FMN <=> Diphosphate + FAD (R00161, EC 2.7.7.2). Catalysed by riboflavin kinase / FMN adenylyltransferase: MUU74_13155.

Reaction sequence 11 (genes listed for only part of it)
Step 1: L-Glutamate <=> L-Glutamyl-tRNA(Glu). tRNA(Glu) + L-Glutamate + ATP <=> L-Glutamyl-tRNA(Glu) + Diphosphate + AMP (R05578, EC 6.1.1.17, 6.1.1.24). Catalysed by glutamyl-tRNA synthetase: gltX (MUU74_07020).
Step 2: L-Glutamyl-tRNA(Glu) <=> (S)-4-Amino-5-oxopentanoate. Reaction R04109 (hemA), as in step 1 of reaction sequence 3.
Step 3: (S)-4-Amino-5-oxopentanoate <=> 5-Aminolevulinate. Reaction R02272 (hemL), as in step 2 of reaction sequence 3.
Step 4: 5-Aminolevulinate <=> Porphobilinogen. Reaction R00036 (hemB), as in step 3 of reaction sequence 3.
Step 5: Porphobilinogen <=> Hydroxymethylbilane. Reaction R00084 (hemC), as in step 4 of reaction sequence 3.
Step 6: Hydroxymethylbilane <=> Uroporphyrinogen III. Reaction R03165 (MUU74_03960), as in step 5 of reaction sequence 3.
Step 7: Uroporphyrinogen III <=> Coproporphyrinogen III. Uroporphyrinogen III <=> Coproporphyrinogen III + 4 CO2 (R03197, EC 4.1.1.37). Catalysed by uroporphyrinogen decarboxylase: hemE (MUU74_04295).
Step 8: Coproporphyrinogen III <=> Protoporphyrinogen IX. Coproporphyrinogen III + 2 S-Adenosyl-L-methionine <=> Protoporphyrinogen IX + 2 CO2 + 2 L-Methionine + 2 5'-Deoxyadenosine (R06895, EC 1.3.98.3). Catalysed by oxygen-independent coproporphyrinogen III oxidase: hemN (MUU74_15465).
Step 9: Protoporphyrinogen IX => Protoporphyrin. Protoporphyrinogen IX + 3 Acceptor <=> Protoporphyrin + 3 Reduced acceptor (R12605, EC 1.3.99.-). Catalysed by protoporphyrinogen IX oxidase: MUU74_16285.
Step 10: Protoporphyrin <=> Heme. Reaction R00310. No gene is listed for this step.

Reaction sequence 12 (genes listed for only part of it)
Step 1: L-Aspartate <=> 4-Phospho-L-aspartate. ATP + L-Aspartate <=> ADP + 4-Phospho-L-aspartate (R00480, EC 2.7.2.4). Catalysed by aspartate kinase: MUU74_10280; bifunctional aspartokinase / homoserine dehydrogenase 1: MUU74_02785.
Step 2: 4-Phospho-L-aspartate <=> L-Aspartate 4-semialdehyde. L-Aspartate 4-semialdehyde + Orthophosphate + NADP+ <=> 4-Phospho-L-aspartate + NADPH + H+ (R02291, EC 1.2.1.11). Catalysed by aspartate-semialdehyde dehydrogenase: MUU74_03805.
Step 3: L-Aspartate 4-semialdehyde <=> (2S,4S)-4-Hydroxy-2,3,4,5-tetrahydrodipicolinate. L-Aspartate 4-semialdehyde + Pyruvate <=> (2S,4S)-4-Hydroxy-2,3,4,5-tetrahydrodipicolinate + H2O (R10147, EC 4.3.3.7). Catalysed by 4-hydroxy-tetrahydrodipicolinate synthase: dapA (MUU74_01385).
Step 4: (2S,4S)-4-Hydroxy-2,3,4,5-tetrahydrodipicolinate <=> 2,3,4,5-Tetrahydrodipicolinate. 2,3,4,5-Tetrahydrodipicolinate + NAD+ + H2O <=> (2S,4S)-4-Hydroxy-2,3,4,5-tetrahydrodipicolinate + NADH + H+ (R04198, EC 1.17.1.8). Catalysed by 4-hydroxy-tetrahydrodipicolinate reductase: dapB (MUU74_00115). Alternatively: 2,3,4,5-Tetrahydrodipicolinate + NADP+ + H2O <=> (2S,4S)-4-Hydroxy-2,3,4,5-tetrahydrodipicolinate + NADPH + H+ (R04199, EC 1.17.1.8). Catalysed by 4-hydroxy-tetrahydrodipicolinate reductase: dapB.
Step 5: 2,3,4,5-Tetrahydrodipicolinate <=> LL-2,6-Diaminoheptanedioate. Reaction R07613. No gene is listed for this step.
Step 6: LL-2,6-Diaminoheptanedioate <=> meso-2,6-Diaminoheptanedioate (R02735, EC 5.1.1.7). Catalysed by diaminopimelate epimerase: dapF (MUU74_15495).
Step 7: meso-2,6-Diaminoheptanedioate <=> L-Lysine. meso-2,6-Diaminoheptanedioate <=> L-Lysine + CO2 (R00451, EC 4.1.1.20). Catalysed by diaminopimelate decarboxylase: lysA (MUU74_05855).

Reaction sequence 13 (genes listed for only part of it)
Step 1: Chorismate <=> Isochorismate. Reaction R01717. No gene is listed for this step.
Step 2: Isochorismate <=> 2-Succinyl-5-enolpyruvyl-6-hydroxy-3-cyclohexene-1-carboxylate. Isochorismate + 2-Oxoglutarate <=> 2-Succinyl-5-enolpyruvyl-6-hydroxy-3-cyclohexene-1-carboxylate + CO2 (R08165, EC 2.2.1.9). Catalysed by 2-succinyl-5-enolpyruvyl-6-hydroxy-3-cyclohexene-1-carboxylate synthase: menD (MUU74_05675).
Step 3: 2-Succinyl-5-enolpyruvyl-6-hydroxy-3-cyclohexene-1-carboxylate <=> (1R,6R)-6-Hydroxy-2-succinylcyclohexa-2,4-diene-1-carboxylate. Reaction R08166. No gene is listed for this step.
Step 4: (1R,6R)-6-Hydroxy-2-succinylcyclohexa-2,4-diene-1-carboxylate <=> 2-Succinylbenzoate. 2-Succinylbenzoate + H2O <=> (1R,6R)-6-Hydroxy-2-succinylcyclohexa-2,4-diene-1-carboxylate (R04031, EC 4.2.1.113). Catalysed by o-succinylbenzoate synthase: MUU74_10290.
Step 5: 2-Succinylbenzoate <=> 2-Succinylbenzoyl-CoA. ATP + 2-Succinylbenzoate + CoA <=> AMP + Diphosphate + 2-Succinylbenzoyl-CoA (R04030, EC 6.2.1.26). Catalysed by o-succinylbenzoate---CoA ligase: MUU74_08190.
Step 6: 2-Succinylbenzoyl-CoA <=> 1,4-Dihydroxy-2-naphthoyl-CoA. 2-Succinylbenzoyl-CoA <=> 1,4-Dihydroxy-2-naphthoyl-CoA + H2O (R07263, EC 4.1.3.36). Catalysed by naphthoate synthase: MUU74_13070.
Step 7: 1,4-Dihydroxy-2-naphthoyl-CoA <=> 1,4-Dihydroxy-2-naphthoate. 1,4-Dihydroxy-2-naphthoyl-CoA + H2O <=> 1,4-Dihydroxy-2-naphthoate + CoA (R07262, EC 3.1.2.28). Catalysed by 1,4-dihydroxy-2-naphthoyl-CoA hydrolase: MUU74_10435.
Step 8: 1,4-Dihydroxy-2-naphthoate + all-trans-Polyprenyl diphosphate <=> Demethylmenaquinol. all-trans-Polyprenyl diphosphate + 1,4-Dihydroxy-2-naphthoate <=> Demethylmenaquinol + Diphosphate + CO2 (R10757, EC 2.5.1.74). Catalysed by 1,4-dihydroxy-2-naphthoate polyprenyltransferase: menA (MUU74_13075).
Step 9: Demethylmenaquinol <=> Menaquinol. Demethylmenaquinol + S-Adenosyl-L-methionine <=> Menaquinol + S-Adenosyl-L-homocysteine (R09736, EC 2.1.1.163). Catalysed by demethylmenaquinone methyltransferase / 2-methoxy-6-polyprenyl-1,4-benzoquinol methylase: ubiE (MUU74_15895).

Reaction sequence 14 (genes listed for only part of it)
Step 1: Phosphoenolpyruvate + D-Erythrose 4-phosphate <=> 2-Dehydro-3-deoxy-D-arabino-heptonate 7-phosphate. Reaction R01826. No gene is listed for this step.
Step 2: 2-Dehydro-3-deoxy-D-arabino-heptonate 7-phosphate <=> 3-Dehydroquinate. 2-Dehydro-3-deoxy-D-arabino-heptonate 7-phosphate <=> 3-Dehydroquinate + Orthophosphate (R03083, EC 4.2.3.4). Catalysed by 3-dehydroquinate synthase: aroB (MUU74_13800).
Step 3: 3-Dehydroquinate <=> 3-Dehydroshikimate. 3-Dehydroquinate <=> 3-Dehydroshikimate + H2O (R03084, EC 4.2.1.10). Catalysed by 3-dehydroquinate dehydratase II: MUU74_03460.
Step 4: 3-Dehydroshikimate <=> Shikimate. Reaction R02413. No gene is listed for this step.
Step 5: Shikimate <=> Shikimate 3-phosphate. ATP + Shikimate <=> ADP + Shikimate 3-phosphate (R02412, EC 2.7.1.71). Catalysed by shikimate kinase: MUU74_01250.
Step 6: Shikimate 3-phosphate <=> 5-O-(1-Carboxyvinyl)-3-phosphoshikimate. Phosphoenolpyruvate + Shikimate 3-phosphate <=> Orthophosphate + 5-O-(1-Carboxyvinyl)-3-phosphoshikimate (R03460, EC 2.5.1.19). Catalysed by 3-phosphoshikimate 1-carboxyvinyltransferase: MUU74_06790.
Step 7: 5-O-(1-Carboxyvinyl)-3-phosphoshikimate <=> Chorismate. 5-O-(1-Carboxyvinyl)-3-phosphoshikimate <=> Chorismate + Orthophosphate (R01714, EC 4.2.3.5). Catalysed by chorismate synthase: aroC (MUU74_08445).

Reaction sequence 15 (genes listed for only part of it)
Step 1: Acetyl-CoA <=> Acetoacetyl-CoA. 2 Acetyl-CoA <=> CoA + Acetoacetyl-CoA (R00238, EC 2.3.1.16, 2.3.1.9). Catalysed by acetyl-CoA C-acetyltransferase: MUU74_04090, MUU74_12960; acetyl-CoA acyltransferase: MUU74_14205.
Step 2: Acetoacetyl-CoA + Acetyl-CoA <=> (S)-3-Hydroxy-3-methylglutaryl-CoA. (S)-3-Hydroxy-3-methylglutaryl-CoA + CoA <=> Acetyl-CoA + H2O + Acetoacetyl-CoA (R01978, EC 2.3.3.10). Catalysed by hydroxymethylglutaryl-CoA synthase: MUU74_10090.
Step 3: (S)-3-Hydroxy-3-methylglutaryl-CoA <=> (R)-Mevalonate. Reaction R02082. No gene is listed for this step.
Step 4: (R)-Mevalonate <=> (R)-5-Phosphomevalonate. ATP + (R)-Mevalonate <=> ADP + (R)-5-Phosphomevalonate (R02245, EC 2.7.1.36). Catalysed by mevalonate kinase: MUU74_12970.
Step 5: (R)-5-Phosphomevalonate <=> (R)-5-Diphosphomevalonate. Reaction R03245. No gene is listed for this step.
Step 6: (R)-5-Diphosphomevalonate <=> Isopentenyl diphosphate. ATP + (R)-5-Diphosphomevalonate <=> ADP + Orthophosphate + Isopentenyl diphosphate + CO2 (R01121, EC 4.1.1.33). Catalysed by diphosphomevalonate decarboxylase: MUU74_10570.
Step 7: Isopentenyl diphosphate <=> Dimethylallyl diphosphate (R01123, EC 5.3.3.2). Catalysed by isopentenyl-diphosphate Delta-isomerase: idi (MUU74_15815).

Reaction sequence 16 (genes listed for only part of it)
Step 1: L-Valine <=> 3-Methyl-2-oxobutanoic acid. Reaction R01214 (MUU74_14750, ilvE), as in step 5 of reaction sequence 1.
Step 2: 3-Methyl-2-oxobutanoic acid <=> 2-Dehydropantoate. 5,10-Methylenetetrahydrofolate + 3-Methyl-2-oxobutanoic acid + H2O <=> Tetrahydrofolate + 2-Dehydropantoate (R01226, EC 2.1.2.11). Catalysed by 3-methyl-2-oxobutanoate hydroxymethyltransferase: panB (MUU74_06255).
Step 3: 2-Dehydropantoate <=> (R)-Pantoate. Reaction R02472. No gene is listed for this step.
Step 4: New starting compound: L-Aspartate <=> beta-Alanine. L-Aspartate <=> beta-Alanine + CO2 (R00489, EC 4.1.1.11). Catalysed by aspartate 1-decarboxylase: MUU74_09060.
Step 5: (R)-Pantoate + beta-Alanine <=> Pantothenate. ATP + (R)-Pantoate + beta-Alanine <=> AMP + Diphosphate + Pantothenate (R02473, EC 6.3.2.1). Catalysed by pantoate--beta-alanine ligase: panC (MUU74_01230).

Reaction sequence 17 (genes listed for only part of it)
Step 1: L-Aspartate <=> 4-Phospho-L-aspartate. Reaction R00480 (MUU74_10280, MUU74_02785), as in step 1 of reaction sequence 12.
Step 2: 4-Phospho-L-aspartate <=> L-Aspartate 4-semialdehyde. Reaction R02291 (MUU74_03805), as in step 2 of reaction sequence 12.
Step 3: L-Aspartate 4-semialdehyde <=> L-Homoserine. L-Homoserine + NAD+ <=> L-Aspartate 4-semialdehyde + NADH + H+ (R01773, EC 1.1.1.3). Catalysed by bifunctional aspartokinase / homoserine dehydrogenase 1: MUU74_02785. Alternatively: L-Homoserine + NADP+ <=> L-Aspartate 4-semialdehyde + NADPH + H+ (R01775, EC 1.1.1.3). Catalysed by bifunctional aspartokinase / homoserine dehydrogenase 1: MUU74_02785.
Step 4: L-Homoserine <=> O-Phospho-L-homoserine. Reaction R01771. No gene is listed for this step.
Step 5: O-Phospho-L-homoserine <=> L-Threonine. Reaction R01466. No gene is listed for this step.

Reaction sequence 18 (genes listed for only part of it)
Step 1: D-Glucose 1-phosphate <=> ADP-glucose. ATP + D-Glucose 1-phosphate <=> Diphosphate + ADP-glucose (R00948, EC 2.7.7.27). Catalysed by glucose-1-phosphate adenylyltransferase: MUU74_12675.
Step 2: ADP-glucose <=> Amylose. ADP-glucose + Amylose <=> ADP + Amylose (R02421, EC 2.4.1.21). Catalysed by starch synthase: MUU74_01225, MUU74_12670.
Step 3: Amylose <=> Starch (R02110, EC 2.4.1.18). Catalysed by 1,4-alpha-glucan branching enzyme: glgB (MUU74_12665).
Step 4: Starch <=> Maltodextrin. Starch + n H2O <=> (n+1) Maltodextrin (R11261, EC 3.2.1.68). Catalysed by isoamylase: MUU74_05985.
Step 5: Maltodextrin <=> 1-alpha-D-[(1->4)-alpha-D-Glucosyl](n-1)-alpha-D-glucopyranoside. Reaction R01824. No gene is listed for this step.
Step 6: 1-alpha-D-[(1->4)-alpha-D-Glucosyl](n-1)-alpha-D-glucopyranoside <=> alpha,alpha-Trehalose. Reaction R11256. No gene is listed for this step.

Reaction sequence 19 (genes listed for only part of it)
Step 1: Ammonia <=> L-Glutamine. ATP + L-Glutamate + Ammonia <=> ADP + Orthophosphate + L-Glutamine (R00253, EC 6.3.1.2). Catalysed by glutamine synthetase: MUU74_04235.
Step 2: L-Glutamine <=> Carbamoyl phosphate. 2 ATP + L-Glutamine + HCO3- + H2O <=> 2 ADP + Orthophosphate + L-Glutamate + Carbamoyl phosphate (R00575, EC 6.3.5.5). Catalysed by carbamoyl-phosphate synthase large subunit: carB (MUU74_15280); carbamoyl-phosphate synthase small subunit: MUU74_15290.
Step 3: Carbamoyl phosphate <=> L-Citrulline. Reaction R01398. No gene is listed for this step.
Step 4: L-Citrulline <=> N-(L-Arginino)succinate. ATP + L-Citrulline + L-Aspartate <=> AMP + Diphosphate + N-(L-Arginino)succinate (R01954, EC 6.3.4.5). Catalysed by argininosuccinate synthase: MUU74_15340.
Step 5: N-(L-Arginino)succinate <=> L-Arginine. N-(L-Arginino)succinate <=> Fumarate + L-Arginine (R01086, EC 4.3.2.1). Catalysed by argininosuccinate lyase: argH (MUU74_15310).
Step 6: L-Arginine <=> CO2 + Ammonia. Reaction R13308. No gene is listed for this step.

Reaction sequence 20
Step 1: Chorismate <=> Prephenate (R01715, EC 5.4.99.5). Catalysed by chorismate mutase: MUU74_14800.
Step 2: Prephenate <=> Phenylpyruvate. Prephenate <=> Phenylpyruvate + H2O + CO2 (R01373, EC 4.2.1.51). Catalysed by prephenate dehydratase: pheA (MUU74_15760).
Step 3: Phenylpyruvate <=> L-Phenylalanine. L-Phenylalanine + 2-Oxoglutarate <=> Phenylpyruvate + L-Glutamate (R00694, EC 2.6.1.1, 2.6.1.9). Catalysed by aspartate aminotransferase: MUU74_08715, MUU74_13115, MUU74_14655; histidinol-phosphate aminotransferase: hisC.

Further reactions
  3-Oxo-OPC8-CoA <=> OPC6-CoA. OPC6-CoA + Acetyl-CoA <=> CoA + 3-Oxo-OPC8-CoA (R07891, EC 2.3.1.16). Catalysed by acetyl-CoA acyltransferase: MUU74_14205.
  3-Oxo-OPC6-CoA <=> OPC4-CoA. OPC4-CoA + Acetyl-CoA <=> CoA + 3-Oxo-OPC6-CoA (R07895, EC 2.3.1.16). Catalysed by acetyl-CoA acyltransferase: MUU74_14205.
  3-Oxo-OPC4-CoA <=> (+)-7-Isojasmonic acid CoA. (+)-7-Isojasmonic acid CoA + Acetyl-CoA <=> CoA + 3-Oxo-OPC4-CoA (R07899, EC 2.3.1.16). Catalysed by acetyl-CoA acyltransferase: MUU74_14205.
  (S)-3-Hydroxy-3-methylglutaryl-CoA <=> (R)-Mevalonate. (R)-Mevalonate + CoA + 2 NAD+ <=> (S)-3-Hydroxy-3-methylglutaryl-CoA + 2 NADH + 2 H+ (R02081, EC 1.1.1.88). Catalysed by hydroxymethylglutaryl-CoA reductase: MUU74_08295.
  Hydrogen peroxide <=> Oxygen. 2 Hydrogen peroxide <=> Oxygen + 2 H2O (R00009, EC 1.11.1.6). Catalysed by catalase: MUU74_06390, MUU74_13695.
  Glycine <=> L-Serine. 5,10-Methylenetetrahydrofolate + Glycine + H2O <=> Tetrahydrofolate + L-Serine (R00945, EC 2.1.2.1). Catalysed by glycine hydroxymethyltransferase: MUU74_09315.

Name of this pathway: Biosynthesis of secondary metabolites - Chryseobacterium daecheongense
KEGG pathway cdae01110
Class: Pathway map
